Biosynthesis of secondary metabolites - Sulfuricella denitrificans (part 2 of 2)
KEGG pathway sdr01110
Organism: Sulfuricella denitrificans (Prokaryotes > Bacteria > Betaproteobacteria > Sulfuricella)
The steps and any description are KEGG's general ones. This genome's genes are matched to them by orthology.

[Further reactions]
D-Fructose 6-phosphate <=> D-Mannose 6-phosphate. D-Mannose 6-phosphate <=> D-Fructose 6-phosphate (R00772, EC 5.3.1.8). Catalysed by mannose-1-phosphate guanylyltransferase / mannose-6-phosphate isomerase: SCD_n01353.
D-Mannose 6-phosphate <=> D-Mannose 1-phosphate (R01818, EC 5.4.2.8). Catalysed by phosphomannomutase / phosphoglucomutase: manB2 (SCD_n01965).
D-Mannose 1-phosphate <=> GDP-mannose. GTP + D-Mannose 1-phosphate <=> Diphosphate + GDP-mannose (R00885, EC 2.7.7.13). Catalysed by mannose-1-phosphate guanylyltransferase / mannose-6-phosphate isomerase: SCD_n01353.
Anthraniloyl-CoA <=> 2-Methylquinolin-4-ol. Anthraniloyl-CoA + 2 Malonyl-CoA <=> 2-Methylquinolin-4-ol + 3 CO2 + 3 CoA (R12049, EC 2.3.1.-). Catalysed by acyl carrier protein: SCD_n01532, SCD_n02768.
Indoleglycerol phosphate <=> Indole. Indoleglycerol phosphate <=> Indole + D-Glyceraldehyde 3-phosphate (R02340, EC 4.2.1.20). Catalysed by tryptophan synthase alpha chain: SCD_n00884; tryptophan synthase beta chain: SCD_n00881; tryptophan synthase beta chain: SCD_n00399.
L-Methionine <=> S-Adenosyl-L-methionine. Orthophosphate + Diphosphate + S-Adenosyl-L-methionine <=> ATP + L-Methionine + H2O (R00177, EC 2.5.1.6). Catalysed by S-adenosylmethionine synthetase: SCD_n00307.
L-Tryptophan <=> Tryptamine. L-Tryptophan <=> Tryptamine + CO2 (R00685, EC 4.1.1.105, 4.1.1.28). Catalysed by aromatic-L-amino-acid/L-tryptophan decarboxylase: SCD_n01639.
Acetyl-CoA + Oxaloacetate <=> Citrate. Citrate + CoA <=> Acetyl-CoA + H2O + Oxaloacetate (R00351, EC 2.3.3.1, 2.3.3.5). Catalysed by citrate synthase: gltA (SCD_n01499); 2-methylcitrate synthase: SCD_n01490.
Citrate <=> cis-Aconitate. Citrate <=> cis-Aconitate + H2O (R01325, EC 4.2.1.3). Catalysed by aconitate hydratase 2 / 2-methylisocitrate dehydratase: SCD_n00787.
cis-Aconitate <=> Isocitrate. Isocitrate <=> cis-Aconitate + H2O (R01900, EC 4.2.1.3). Catalysed by aconitate hydratase 2 / 2-methylisocitrate dehydratase: SCD_n00787.
L-Serine <=> O-Acetyl-L-serine. L-Serine + Acetyl-CoA <=> O-Acetyl-L-serine + CoA (R00586, EC 2.3.1.30). Catalysed by serine O-acetyltransferase: SCD_n01252.
Chorismate <=> Prephenate (R01715, EC 5.4.99.5). Catalysed by chorismate mutase / prephenate dehydratase: pheA (SCD_n01028).
Prephenate <=> Phenylpyruvate. Prephenate <=> Phenylpyruvate + H2O + CO2 (R01373, EC 4.2.1.51). Catalysed by chorismate mutase / prephenate dehydratase: pheA.
Phenylpyruvate <=> L-Phenylalanine. L-Phenylalanine + 2-Oxoglutarate <=> Phenylpyruvate + L-Glutamate (R00694, EC 2.6.1.1, 2.6.1.9). Catalysed by aspartate aminotransferase: SCD_n00025, SCD_n01551; histidinol-phosphate aminotransferase: hisC, SCD_n01029.
Siroheme <=> 12,18-Didecarboxysiroheme. Siroheme <=> 12,18-Didecarboxysiroheme + 2 CO2 (R12000, EC 4.1.1.111). Catalysed by siroheme decarboxylase: SCD_n00373, SCD_n00374, SCD_n00375.
L-Arogenate <=> L-Phenylalanine. L-Arogenate <=> L-Phenylalanine + H2O + CO2 (R00691, EC 4.2.1.51). Catalysed by chorismate mutase / prephenate dehydratase: pheA.
L-Glutamate + L-Cysteine => gamma-L-Glutamyl-L-cysteine. ATP + L-Glutamate + L-Cysteine <=> ADP + Orthophosphate + gamma-L-Glutamyl-L-cysteine (R00894, EC 6.3.2.2). Catalysed by glutamate---cysteine ligase: SCD_n00080.
trans,trans-Farnesyl diphosphate <=> di-trans,poly-cis-Undecaprenyl diphosphate. trans,trans-Farnesyl diphosphate + 8 Isopentenyl diphosphate <=> di-trans,poly-cis-Undecaprenyl diphosphate + 8 Diphosphate (R06447, EC 2.5.1.31). Catalysed by undecaprenyl diphosphate synthase: SCD_n01631.
trans,trans-Farnesyl diphosphate <=> all-trans-Octaprenyl diphosphate. trans,trans-Farnesyl diphosphate + 5 Isopentenyl diphosphate <=> all-trans-Octaprenyl diphosphate + 5 Diphosphate (R09248, EC 2.5.1.90). Catalysed by octaprenyl-diphosphate synthase: SCD_n02105.
S-Farnesyl protein <=> Protein C-terminal S-farnesyl-L-cysteine. S-Farnesyl protein + H2O <=> Protein C-terminal S-farnesyl-L-cysteine + Peptide (R09845, EC 3.4.24.84). Catalysed by STE24 endopeptidase: SCD_n01937.
Acyl-carrier protein + Malonyl-CoA <=> Malonyl-[acyl-carrier protein]. Malonyl-CoA + Acyl-carrier protein <=> CoA + Malonyl-[acyl-carrier protein] (R01626, EC 2.3.1.39). Catalysed by [acyl-carrier-protein] S-malonyltransferase: SCD_n01534.
Acetyl-CoA <=> Malonyl-CoA. ATP + Acetyl-CoA + HCO3- <=> ADP + Orthophosphate + Malonyl-CoA (R00742, EC 6.4.1.2). Catalysed by acetyl-CoA carboxylase, biotin carboxylase subunit: accC (SCD_n02785); acetyl-CoA carboxylase carboxyl transferase subunit alpha: accA (SCD_n01821); acetyl-CoA carboxylase carboxyl transferase subunit beta: SCD_n00885; acetyl-CoA carboxylase biotin carboxyl carrier protein: accB (SCD_n02786).
Acetate <=> Acetyl-CoA. ATP + Acetate + CoA <=> AMP + Diphosphate + Acetyl-CoA (R00235, EC 6.2.1.1). Catalysed by acetyl-CoA synthetase: acs (SCD_n01957).
Malonyl-CoA <=> Dodecanoyl-[acyl-carrier protein]. Malonyl-CoA + Acetyl-CoA <=> Dodecanoyl-[acyl-carrier protein] (R11671). Catalysed by 3-oxoacyl-[acyl-carrier protein] reductase: fabG (SCD_n01533), SCD_n02756; enoyl-[acyl-carrier protein] reductase I: SCD_n01159; [acyl-carrier-protein] S-malonyltransferase: SCD_n01534.
L-Aspartate <=> Oxaloacetate. L-Aspartate + 2-Oxoglutarate <=> Oxaloacetate + L-Glutamate (R00355, EC 2.6.1.1). Catalysed by aspartate aminotransferase: SCD_n00025, SCD_n01551.
2,3-Bis-(O-geranylgeranyl)-sn-glycerol 1-phosphate <=> 2,3-Bis-(O-phytanyl)-sn-glycerol 1-phosphate. 2,3-Bis-(O-phytanyl)-sn-glycerol 1-phosphate + 8 NAD+ <=> 2,3-Bis-(O-geranylgeranyl)-sn-glycerol 1-phosphate + 8 NADH + 8 H+ (R10325, EC 1.3.1.101). Catalysed by digeranylgeranylglycerophospholipid reductase: SCD_n00804.
2,3-Bis-(O-geranylgeranyl)-sn-glycerol 1-phosphate <=> 2,3-Bis-(O-phytanyl)-sn-glycerol 1-phosphate. 2,3-Bis-(O-phytanyl)-sn-glycerol 1-phosphate + 8 NADP+ <=> 2,3-Bis-(O-geranylgeranyl)-sn-glycerol 1-phosphate + 8 NADPH + 8 H+ (R10326, EC 1.3.1.101). Catalysed by digeranylgeranylglycerophospholipid reductase: SCD_n00804.
2,3-Bis-(O-geranylgeranyl)-sn-glycerol 1-phosphate <=> 2,3-Bis-(O-phytanyl)-sn-glycerol 1-phosphate. 2,3-Bis-(O-phytanyl)-sn-glycerol 1-phosphate + Acceptor <=> 2,3-Bis-(O-geranylgeranyl)-sn-glycerol 1-phosphate + Reduced acceptor (R10331, EC 1.3.7.11). Catalysed by digeranylgeranylglycerophospholipid reductase: SCD_n00804.
Pyruvate <=> Phosphoenolpyruvate. ATP + Pyruvate <=> ADP + Phosphoenolpyruvate (R00200, EC 2.7.1.40). Catalysed by pyruvate kinase: pyk (SCD_n02847).
Pyruvate <=> Acetyl-CoA. Pyruvate + CoA + NAD+ <=> Acetyl-CoA + CO2 + NADH + H+ (R00209, EC 1.2.1.104). Catalysed by pyruvate dehydrogenase E1 component: aceE (SCD_n00855); dihydrolipoyl dehydrogenase: SCD_n00853, lpdA3, SCD_n02704; pyruvate dehydrogenase E2 component (dihydrolipoyllysine-residue acetyltransferase): SCD_n00854.
Pyruvate <=> Acetyl-CoA. 2 Reduced ferredoxin + Acetyl-CoA + CO2 + 2 H+ <=> 2 Oxidized ferredoxin + Pyruvate + CoA (R01196, EC 1.2.7.1). Catalysed by pyruvate-ferredoxin/flavodoxin oxidoreductase: SCD_n02228.
4-Coumarate <=> 4-Hydroxystyrene. 4-Coumarate <=> 4-Hydroxystyrene + CO2 (R02952, EC 4.1.1.102). Catalysed by flavin prenyltransferase: SCD_n00549.
Sinapyl alcohol <=> Syringyl lignin (R03919, EC 1.11.1.21). Catalysed by catalase-peroxidase: SCD_n02370.
3,4-Dihydroxy-L-phenylalanine <=> Dopamine. 3,4-Dihydroxy-L-phenylalanine <=> Dopamine + CO2 (R02080, EC 4.1.1.28). Catalysed by aromatic-L-amino-acid/L-tryptophan decarboxylase: SCD_n01639.
L-Tyrosine <=> 3-(4-Hydroxyphenyl)pyruvate. L-Tyrosine + 2-Oxoglutarate <=> 3-(4-Hydroxyphenyl)pyruvate + L-Glutamate (R00734, EC 2.6.1.1, 2.6.1.9). Catalysed by aspartate aminotransferase: SCD_n00025, SCD_n01551; histidinol-phosphate aminotransferase: hisC, SCD_n01029.
L-Tyrosine <=> Tyramine. L-Tyrosine <=> Tyramine + CO2 (R00736, EC 4.1.1.28). Catalysed by aromatic-L-amino-acid/L-tryptophan decarboxylase: SCD_n01639.
Coniferyl alcohol <=> Guaiacyl lignin (R02596, EC 1.11.1.21). Catalysed by catalase-peroxidase: SCD_n02370.
4-Coumaryl alcohol <=> p-Hydroxyphenyl lignin (R04007, EC 1.11.1.21). Catalysed by catalase-peroxidase: SCD_n02370.
Dimethylallyl diphosphate <=> tRNA containing 6-isopentenyladenosine. Dimethylallyl diphosphate + tRNA adenine <=> Diphosphate + tRNA containing 6-isopentenyladenosine (R01122, EC 2.5.1.75). Catalysed by tRNA dimethylallyltransferase: miaA (SCD_n01899).
Dimethylallyl diphosphate <=> 1-Hydroxy-2-methyl-2-butenyl 4-diphosphate. Dimethylallyl diphosphate + 2 Oxidized ferredoxin + H2O <=> 1-Hydroxy-2-methyl-2-butenyl 4-diphosphate + 2 Reduced ferredoxin + 2 H+ (R08210, EC 1.17.7.4). Catalysed by 4-hydroxy-3-methylbut-2-en-1-yl diphosphate reductase: SCD_n02128.
L-Valine <=> 3-Methyl-2-oxobutanoic acid. L-Valine + Pyruvate <=> 3-Methyl-2-oxobutanoic acid + L-Alanine (R01215, EC 2.6.1.66). Catalysed by alanine-synthesizing transaminase: SCD_n01127.
2-Oxoglutarate <=> Succinyl-CoA. 2-Oxoglutarate + CoA + NAD+ <=> Succinyl-CoA + CO2 + NADH + H+ (R08549, EC 1.2.1.105). Catalysed by 2-oxoglutarate dehydrogenase E1 component: sucA (SCD_n01500); dihydrolipoyl dehydrogenase: SCD_n00853, lpdA3, SCD_n02704; 2-oxoglutarate dehydrogenase E2 component (dihydrolipoamide succinyltransferase): sucB (SCD_n01501).
L-Glutamate <=> 2-Oxoglutarate. 2 L-Glutamate + NADP+ <=> L-Glutamine + 2-Oxoglutarate + NADPH + H+ (R00114, EC 1.4.1.13). Catalysed by glutamate synthase (NADPH) large chain: SCD_n03007; glutamate synthase (NADPH) small chain: gltD (SCD_n03008).
L-Glutamate <=> L-Glutamyl 5-phosphate. ATP + L-Glutamate <=> ADP + L-Glutamyl 5-phosphate (R00239, EC 2.7.2.11). Catalysed by glutamate 5-kinase: proB (SCD_n02109).
L-Glutamate <=> N-Acetyl-L-glutamate. Acetyl-CoA + L-Glutamate <=> CoA + N-Acetyl-L-glutamate (R00259, EC 2.3.1.1). Catalysed by glutamate N-acetyltransferase / amino-acid N-acetyltransferase: SCD_n02472; amino-acid N-acetyltransferase: SCD_n02840.
N-Acetyl-L-glutamate <=> N-Acetyl-L-glutamate 5-phosphate. ATP + N-Acetyl-L-glutamate <=> ADP + N-Acetyl-L-glutamate 5-phosphate (R02649, EC 2.7.2.8). Catalysed by acetylglutamate kinase: SCD_n00329.
Uroporphyrinogen I <=> Coproporphyrinogen I. Uroporphyrinogen I <=> Coproporphyrinogen I + 4 CO2 (R04972, EC 4.1.1.37). Catalysed by uroporphyrinogen decarboxylase: SCD_n01911, hemE.
Heme <=> Heme O. Heme + H2O + trans,trans-Farnesyl diphosphate <=> Heme O + Diphosphate (R07411, EC 2.5.1.141). Catalysed by heme o synthase: cyoE (SCD_n02654).
Heme O <=> Heme A. Heme O + H2O + 2 Acceptor <=> Heme A + 2 Reduced acceptor (R07412, EC 1.17.99.9). Catalysed by heme a synthase: SCD_n02653.
Heme <=> Biliverdin-IX-delta. Heme + 3 Reduced acceptor + 3 Oxygen <=> Biliverdin-IX-delta + CO + Fe2+ + 3 Acceptor + 3 H2O (R11816, EC 1.14.99.58). Catalysed by heme oxygenase (biliverdin-IX-beta and delta-forming): SCD_n00826.
3-Phospho-D-glycerate <=> 3-Phospho-D-glyceroyl phosphate. ATP + 3-Phospho-D-glycerate <=> ADP + 3-Phospho-D-glyceroyl phosphate (R01512, EC 2.7.2.3). Catalysed by phosphoglycerate kinase: SCD_n02846.
L-Serine <=> Pyruvate. L-Serine <=> Pyruvate + Ammonia (R00220, EC 4.3.1.19). Catalysed by threonine dehydratase: SCD_n00393.
L-Serine <=> O-Phospho-L-serine. O-Phospho-L-serine + H2O <=> L-Serine + Orthophosphate (R00582, EC 3.1.3.3). Catalysed by phosphoserine phosphatase: SCD_n01693; phosphoserine / homoserine phosphotransferase: SCD_n02145.
O-Phospho-L-serine <=> 3-Phosphonooxypyruvate. O-Phospho-L-serine + 2-Oxoglutarate <=> 3-Phosphonooxypyruvate + L-Glutamate (R04173, EC 2.6.1.52). Catalysed by phosphoserine aminotransferase: SCD_n01027.
L-Cystathionine <=> L-Homocysteine. L-Cystathionine + H2O <=> L-Homocysteine + Ammonia + Pyruvate (R01286, EC 4.4.1.13). Catalysed by cysteine-S-conjugate beta-lyase: SCD_n00338.
L-Homocysteine <=> L-Methionine. 5-Methyltetrahydrofolate + L-Homocysteine <=> Tetrahydrofolate + L-Methionine (R00946, EC 2.1.1.13). Catalysed by 5-methyltetrahydrofolate--homocysteine methyltransferase: SCD_n00223.
2-(2'-Methylthio)ethylmalic acid <=> 3-(2'-Methylthio)ethylmalic acid (R08620, EC 4.2.1.170). Catalysed by 3-isopropylmalate/(R)-2-methylmalate dehydratase large subunit: leuC.
2-Oxo-5-methylthiopentanoic acid <=> Homomethionine. 2-Oxo-5-methylthiopentanoic acid + L-Amino acid <=> Homomethionine + 2-Oxo acid (R08622, EC 2.6.1.-). Catalysed by branched-chain amino acid aminotransferase: SCD_n01959.
D-Glycerate <=> 2-Phospho-D-glycerate. D-Glycerate + ATP <=> 2-Phospho-D-glycerate + ADP (R08572, EC 2.7.1.165). Catalysed by glycerate 2-kinase: SCD_n00324.
2-Phospho-D-glycerate <=> Phosphoenolpyruvate. 2-Phospho-D-glycerate <=> Phosphoenolpyruvate + H2O (R00658, EC 4.2.1.11). Catalysed by enolase 1/2/3: eno (SCD_n01610).
2-Phospho-D-glycerate <=> 3-Phospho-D-glycerate (R01518, EC 5.4.2.12). Catalysed by 2,3-bisphosphoglycerate-independent phosphoglycerate mutase: SCD_n02698.
Ammonia <=> L-Glutamine. L-Glutamine + H2O <=> L-Glutamate + Ammonia (R00256, EC 6.3.5.5). Catalysed by carbamoyl-phosphate synthase large subunit: carB; carbamoyl-phosphate synthase small subunit: SCD_n00918.
L-Proline <=> (S)-1-Pyrroline-5-carboxylate. L-Proline + NAD+ <=> (S)-1-Pyrroline-5-carboxylate + NADH + H+ (R01248, EC 1.5.1.2). Catalysed by pyrroline-5-carboxylate reductase: SCD_n00071.
L-Proline <=> (S)-1-Pyrroline-5-carboxylate. L-Proline + NADP+ <=> (S)-1-Pyrroline-5-carboxylate + NADPH + H+ (R01251, EC 1.5.1.2). Catalysed by pyrroline-5-carboxylate reductase: SCD_n00071.
CDP-diacylglycerol <=> Phosphatidylserine. CDP-diacylglycerol + L-Serine <=> CMP + Phosphatidylserine (R01800, EC 2.7.8.8). Catalysed by CDP-diacylglycerol---serine O-phosphatidyltransferase: SCD_n00709, SCD_n00822.
Phosphatidylserine <=> Phosphatidylethanolamine. Phosphatidylserine <=> Phosphatidylethanolamine + CO2 (R02055, EC 4.1.1.65). Catalysed by phosphatidylserine decarboxylase: psd (SCD_n00821).
Phosphatidate <=> CDP-diacylglycerol. CTP + Phosphatidate <=> Diphosphate + CDP-diacylglycerol (R01799, EC 2.7.7.41). Catalysed by phosphatidate cytidylyltransferase: SCD_n01630.
Phosphatidate <=> 1-Acyl-sn-glycerol 3-phosphate. Phosphatidate + CoA <=> 1-Acyl-sn-glycerol 3-phosphate + Acyl-CoA (R02241, EC 2.3.1.51). Catalysed by 1-acyl-sn-glycerol-3-phosphate acyltransferase: SCD_n02566, SCD_n02773.
1,2-Diacyl-sn-glycerol <=> Phosphatidate. ATP + 1,2-Diacyl-sn-glycerol <=> ADP + Phosphatidate (R02240, EC 2.7.1.107). Catalysed by diacylglycerol kinase (ATP): SCD_n02777.
ADP <=> ATP. ATP + NDP <=> ADP + Nucleoside triphosphate (R00331, EC 2.7.4.6). Catalysed by nucleoside-diphosphate kinase: ndk (SCD_n01813).
L-Glutamate 5-semialdehyde <=> L-Glutamyl 5-phosphate. L-Glutamate 5-semialdehyde + Orthophosphate + NADP+ <=> L-Glutamyl 5-phosphate + NADPH + H+ (R03313, EC 1.2.1.41). Catalysed by glutamate-5-semialdehyde dehydrogenase: proA (SCD_n00056).
N-Acetyl-L-glutamate 5-semialdehyde <=> N-Acetyl-L-glutamate 5-phosphate. N-Acetyl-L-glutamate 5-semialdehyde + Orthophosphate + NADP+ <=> N-Acetyl-L-glutamate 5-phosphate + NADPH + H+ (R03443, EC 1.2.1.38). Catalysed by N-acetyl-gamma-glutamyl-phosphate reductase: argC (SCD_n02520).
S-Adenosylmethioninamine + Putrescine <=> Spermidine. S-Adenosylmethioninamine + Putrescine <=> 5'-Methylthioadenosine + Spermidine (R01920, EC 2.5.1.16). Catalysed by spermidine synthase: SCD_n01371, SCD_n02114, SCD_n03051.
sn-Glycerol 3-phosphate <=> Glycerone phosphate. sn-Glycerol 3-phosphate + NAD+ <=> Glycerone phosphate + NADH + H+ (R00842, EC 1.1.1.94). Catalysed by glycerol-3-phosphate dehydrogenase (NAD(P)+): gpsA (SCD_n02688).
sn-Glycerol 3-phosphate <=> Glycerone phosphate. sn-Glycerol 3-phosphate + NADP+ <=> Glycerone phosphate + NADPH + H+ (R00844, EC 1.1.1.94). Catalysed by glycerol-3-phosphate dehydrogenase (NAD(P)+): gpsA.
sn-Glycerol 3-phosphate <=> 1-Acyl-sn-glycerol 3-phosphate. Acyl phosphate + sn-Glycerol 3-phosphate <=> 1-Acyl-sn-glycerol 3-phosphate + Orthophosphate (R12241, EC 2.3.1.275). Catalysed by acyl phosphate:glycerol-3-phosphate acyltransferase: SCD_n02453.
D-Ribulose 5-phosphate <=> D-Xylulose 5-phosphate (R01529, EC 5.1.3.1). Catalysed by ribulose-phosphate 3-epimerase: cbbE (SCD_n02535).
2-Polyprenyl-6-methoxy-1,4-benzoquinone <=> 2-Polyprenyl-3-methyl-6-methoxy-1,4-benzoquinone. 2-Polyprenyl-6-methoxy-1,4-benzoquinone + S-Adenosyl-L-methionine <=> 2-Polyprenyl-3-methyl-6-methoxy-1,4-benzoquinone + S-Adenosyl-L-homocysteine (R08774). Catalysed by demethylmenaquinone methyltransferase / 2-methoxy-6-polyprenyl-1,4-benzoquinol methylase: SCD_n00284, ubiE.
2-Polyprenyl-3-methyl-6-methoxy-1,4-benzoquinone <=> 2-Polyprenyl-3-methyl-5-hydroxy-6-methoxy-1,4-benzoquinone. 2-Polyprenyl-3-methyl-6-methoxy-1,4-benzoquinone + Reduced acceptor + Oxygen <=> 2-Polyprenyl-3-methyl-5-hydroxy-6-methoxy-1,4-benzoquinone + Acceptor + H2O (R08775, EC 1.14.13.-). Catalysed by 3-demethoxyubiquinol 3-hydroxylase: SCD_n02524.
D-Fructose 6-phosphate <=> D-Fructose 1,6-bisphosphate. ATP + D-Fructose 6-phosphate <=> ADP + D-Fructose 1,6-bisphosphate (R00756, EC 2.7.1.11). Catalysed by ATP-dependent phosphofructokinase / diphosphate-dependent phosphofructokinase: SCD_n01888, SCD_n02853.
D-Fructose 1,6-bisphosphate <=> Glycerone phosphate + D-Glyceraldehyde 3-phosphate (R01068, EC 4.1.2.13). Catalysed by fructose-bisphosphate aldolase, class II: SCD_n02038, fbaA-2 (SCD_n02848); fructose-bisphosphate aldolase, class I: fbaB (SCD_n00988).
D-Glyceraldehyde 3-phosphate <=> Glycerone phosphate (R01015, EC 5.3.1.1). Catalysed by triosephosphate isomerase (TIM): SCD_n00936.
D-Glyceraldehyde 3-phosphate <=> 3-Phospho-D-glyceroyl phosphate. D-Glyceraldehyde 3-phosphate + Orthophosphate + NAD+ <=> 3-Phospho-D-glyceroyl phosphate + NADH + H+ (R01061, EC 1.2.1.12). Catalysed by glyceraldehyde 3-phosphate dehydrogenase (phosphorylating): SCD_n02845.
D-Glyceraldehyde 3-phosphate + D-Fructose 6-phosphate <=> D-Erythrose 4-phosphate + D-Xylulose 5-phosphate. D-Fructose 6-phosphate + D-Glyceraldehyde 3-phosphate <=> D-Erythrose 4-phosphate + D-Xylulose 5-phosphate (R01067, EC 2.2.1.1). Catalysed by transketolase: tkt-1 (SCD_n02844).
D-Glyceraldehyde 3-phosphate + Sedoheptulose 7-phosphate <=> D-Xylulose 5-phosphate + D-Ribose 5-phosphate. Sedoheptulose 7-phosphate + D-Glyceraldehyde 3-phosphate <=> D-Ribose 5-phosphate + D-Xylulose 5-phosphate (R01641, EC 2.2.1.1). Catalysed by transketolase: tkt-1.
D-Ribose 5-phosphate <=> 5-Phospho-alpha-D-ribose 1-diphosphate. ATP + D-Ribose 5-phosphate <=> AMP + 5-Phospho-alpha-D-ribose 1-diphosphate (R01049, EC 2.7.6.1). Catalysed by ribose-phosphate pyrophosphokinase: prsA (SCD_n02621).
D-Ribose 5-phosphate <=> D-Ribulose 5-phosphate (R01056, EC 5.3.1.6). Catalysed by ribose 5-phosphate isomerase A: cbbI (SCD_n00391).
D-Glyceraldehyde 3-phosphate + Sedoheptulose 7-phosphate <=> D-Erythrose 4-phosphate + D-Fructose 6-phosphate. Sedoheptulose 7-phosphate + D-Glyceraldehyde 3-phosphate <=> D-Erythrose 4-phosphate + D-Fructose 6-phosphate (R08575, EC 2.2.1.2). Catalysed by transaldolase: SCD_n00711.
D-Fructose 6-phosphate <=> D-Fructose 1,6-bisphosphate. Diphosphate + D-Fructose 6-phosphate <=> Orthophosphate + D-Fructose 1,6-bisphosphate (R00764, EC 2.7.1.90). Catalysed by ATP-dependent phosphofructokinase / diphosphate-dependent phosphofructokinase: SCD_n01888, SCD_n02853.
2-Oxoadipate <=> Glutaryl-CoA. 2-Oxoadipate + CoA + NAD+ <=> Glutaryl-CoA + CO2 + NADH + H+ (R01933, EC 1.2.1.-). Catalysed by dihydrolipoyl dehydrogenase: SCD_n00853, lpdA3, SCD_n02704; 2-oxoglutarate dehydrogenase E2 component (dihydrolipoamide succinyltransferase): sucB.
Indole <=> L-Tryptophan. L-Serine + Indole <=> L-Tryptophan + H2O (R00674, EC 4.2.1.20). Catalysed by tryptophan synthase alpha chain: SCD_n00884; tryptophan synthase beta chain: SCD_n00881; tryptophan synthase beta chain: SCD_n00399.
L-Arginine <=> Agmatine. L-Arginine <=> Agmatine + CO2 (R00566, EC 4.1.1.19). Catalysed by arginine decarboxylase: ldcC (SCD_n01868).
Prephenate <=> 3-(4-Hydroxyphenyl)pyruvate. Prephenate + NAD+ <=> 3-(4-Hydroxyphenyl)pyruvate + CO2 + NADH + H+ (R01728, EC 1.3.1.12). Catalysed by prephenate dehydrogenase: tyrA (SCD_n01031).
Isocitrate <=> Oxalosuccinate. Isocitrate + NADP+ <=> Oxalosuccinate + NADPH + H+ (R01899, EC 1.1.1.42). Catalysed by isocitrate dehydrogenase: icd (SCD_n00688).
Oxalosuccinate <=> 2-Oxoglutarate. Oxalosuccinate <=> 2-Oxoglutarate + CO2 (R00268, EC 1.1.1.42). Catalysed by isocitrate dehydrogenase: icd.
(S)-Malate <=> Fumarate. (S)-Malate <=> Fumarate + H2O (R01082, EC 4.2.1.2). Catalysed by fumarate hydratase, class I: SCD_n01736.
D-Glucose 1-phosphate <=> alpha-D-Glucose 6-phosphate (R00959, EC 5.4.2.2). Catalysed by phosphoglucomutase: pgm (SCD_n00206); phosphomannomutase / phosphoglucomutase: manB2.
alpha-D-Glucose 6-phosphate <=> beta-D-Glucose 6-phosphate (R02739, EC 5.1.3.15, 5.3.1.9). Catalysed by glucose-6-phosphate 1-epimerase: SCD_n00218; glucose-6-phosphate isomerase: SCD_n01927.
beta-D-Glucose 6-phosphate <=> D-Glucono-1,5-lactone 6-phosphate. beta-D-Glucose 6-phosphate + NADP+ <=> D-Glucono-1,5-lactone 6-phosphate + NADPH + H+ (R02736, EC 1.1.1.363, 1.1.1.49). Catalysed by glucose-6-phosphate 1-dehydrogenase: SCD_n00712, SCD_n01174.
D-Glucono-1,5-lactone 6-phosphate <=> 6-Phospho-D-gluconate. D-Glucono-1,5-lactone 6-phosphate + H2O <=> 6-Phospho-D-gluconate (R02035, EC 3.1.1.31). Catalysed by 6-phosphogluconolactonase: SCD_n01929.
6-Phospho-D-gluconate <=> D-Ribulose 5-phosphate. 6-Phospho-D-gluconate + NADP+ <=> D-Ribulose 5-phosphate + CO2 + NADPH + H+ (R01528, EC 1.1.1.44). Catalysed by 6-phosphogluconate dehydrogenase: SCD_n01173.
6-Phospho-D-gluconate <=> D-Ribulose 5-phosphate. 6-Phospho-D-gluconate + NAD+ <=> D-Ribulose 5-phosphate + CO2 + NADH + H+ (R10221, EC 1.1.1.343). Catalysed by 6-phosphogluconate dehydrogenase: SCD_n01173.
beta-D-Glucose 6-phosphate <=> D-Glucono-1,5-lactone 6-phosphate. beta-D-Glucose 6-phosphate + NAD+ <=> D-Glucono-1,5-lactone 6-phosphate + NADH + H+ (R10907, EC 1.1.1.363). Catalysed by glucose-6-phosphate 1-dehydrogenase: SCD_n00712, SCD_n01174.
alpha-D-Glucose 6-phosphate <=> beta-D-Fructose 6-phosphate (R02740, EC 5.3.1.9). Catalysed by glucose-6-phosphate isomerase: SCD_n01927.
alpha-D-Glucose 6-phosphate <=> D-Fructose 6-phosphate (R13199, EC 5.3.1.9). Catalysed by glucose-6-phosphate isomerase: SCD_n01927.
D-Glucose 1-phosphate <=> D-Glucose 6-phosphate (R08639, EC 5.4.2.2). Catalysed by phosphoglucomutase: pgm; phosphomannomutase / phosphoglucomutase: manB2.
D-Glucose 6-phosphate <=> D-Glucose. ATP + D-Glucose <=> ADP + D-Glucose 6-phosphate (R00299, EC 2.7.1.2). Catalysed by glucokinase: SCD_n01288.
D-Glucose 6-phosphate <=> D-Fructose 6-phosphate (R00771, EC 5.3.1.9). Catalysed by glucose-6-phosphate isomerase: SCD_n01927.
1D-myo-Inositol 3-phosphate <=> myo-Inositol. 1D-myo-Inositol 3-phosphate + H2O <=> myo-Inositol + Orthophosphate (R01187, EC 3.1.3.25). Catalysed by myo-inositol-1(or 4)-monophosphatase: SCD_n01250, SCD_n02843.
Starch <=> D-Glucose 1-phosphate. Starch + Orthophosphate <=> Amylose + D-Glucose 1-phosphate (R02111, EC 2.4.1.1). Catalysed by glycogen phosphorylase: SCD_n00299, SCD_n00706, SCD_n01935, SCD_n02100; 4-alpha-glucanotransferase: SCD_n02434, SCD_n02442; 4-alpha-glucanotransferase: amyA (SCD_n01923).
Starch <=> Maltose + Dextrin. Starch <=> Dextrin + Maltose (R02112, EC 3.2.1.1). Catalysed by maltose alpha-D-glucosyltransferase / alpha-amylase: SCD_n02428, SCD_n02430.
Maltodextrin <=> Maltose. Maltodextrin + H2O <=> Maltose (R11262, EC 3.2.1.1). Catalysed by maltose alpha-D-glucosyltransferase / alpha-amylase: SCD_n02428, SCD_n02430.
L-Homoserine <=> O-Succinyl-L-homoserine. Succinyl-CoA + L-Homoserine <=> CoA + O-Succinyl-L-homoserine (R01777, EC 2.3.1.46). Catalysed by homoserine O-acetyltransferase/O-succinyltransferase: metX (SCD_n00086).
O-Succinyl-L-homoserine <=> Succinate + L-Cystathionine. O-Succinyl-L-homoserine + L-Cysteine <=> L-Cystathionine + Succinate (R03260, EC 2.5.1.48). Catalysed by cystathionine gamma-synthase: SCD_n00147.
Succinate <=> Succinyl-CoA. ATP + Succinate + CoA <=> ADP + Orthophosphate + Succinyl-CoA (R00405, EC 6.2.1.5). Catalysed by succinyl-CoA synthetase alpha subunit: SCD_n01848; succinyl-CoA synthetase beta subunit: sucC (SCD_n01849).
Succinate <=> Fumarate. Quinone + Succinate <=> Hydroquinone + Fumarate (R02164, EC 1.3.5.1). Catalysed by succinate dehydrogenase flavoprotein subunit: sdhA (SCD_n01496); succinate dehydrogenase iron-sulfur subunit: sdhB (SCD_n01497); succinate dehydrogenase cytochrome b subunit: SCD_n01494; succinate dehydrogenase membrane anchor subunit: SCD_n01495.
L-Threonine <=> 2-Oxobutanoate. L-Threonine <=> 2-Oxobutanoate + Ammonia (R00996, EC 4.3.1.19). Catalysed by threonine dehydratase: SCD_n00393.
Fe-coproporphyrin III <=> Coproporphyrin III. Fe-coproporphyrin III + 2 H+ <=> Coproporphyrin III + Fe2+ (R11329, EC 4.99.1.9). Catalysed by protoporphyrin/coproporphyrin ferrochelatase: SCD_n00907.
Aminofructose 6-phosphate <=> Iminoerythrose 4-phosphate. Aminofructose 6-phosphate + D-Ribose 5-phosphate <=> Iminoerythrose 4-phosphate + Sedoheptulose 7-phosphate (R06590, EC 2.2.1.1). Catalysed by transketolase: tkt-1.
AMP <=> ADP. ATP + AMP <=> 2 ADP (R00127, EC 2.7.4.3). Catalysed by adenylate kinase: adk (SCD_n01890).
IMP <=> 1-(5'-Phosphoribosyl)-5-formamido-4-imidazolecarboxamide. IMP + H2O <=> 1-(5'-Phosphoribosyl)-5-formamido-4-imidazolecarboxamide (R01127, EC 3.5.4.10). Catalysed by phosphoribosylaminoimidazolecarboxamide formyltransferase / IMP cyclohydrolase: purH (SCD_n00038).
IMP <=> Xanthosine 5'-phosphate. IMP + NAD+ + H2O <=> Xanthosine 5'-phosphate + NADH + H+ (R01130, EC 1.1.1.205). Catalysed by IMP dehydrogenase: SCD_n01280.
Xanthosine 5'-phosphate <=> Xanthine. Xanthosine 5'-phosphate + Diphosphate <=> Xanthine + 5-Phospho-alpha-D-ribose 1-diphosphate (R02142, EC 2.4.2.8). Catalysed by hypoxanthine phosphoribosyltransferase: SCD_n01664.
Xanthosine 5'-phosphate <=> Xanthosine. Xanthosine 5'-phosphate + H2O <=> Xanthosine + Orthophosphate (R02719, EC 3.1.3.5). Catalysed by 5'/3'-nucleotidase: surE (SCD_n01117).
Xanthosine <=> Xanthine. Xanthosine + Orthophosphate <=> Xanthine + alpha-D-Ribose 1-phosphate (R02297, EC 2.4.2.1). Catalysed by purine/pyrimidine-nucleoside phosphorylase: SCD_n02187.
Sulfate <=> Adenylyl sulfate. ATP + Sulfate <=> Diphosphate + Adenylyl sulfate (R00529, EC 2.7.7.4). Catalysed by bifunctional enzyme CysN/CysC: sat (SCD_n02987); sulfate adenylyltransferase: sat (SCD_n01725).
L-Asparagine <=> L-Aspartate. ATP + L-Aspartate + L-Glutamine + H2O <=> AMP + Diphosphate + L-Asparagine + L-Glutamate (R00578, EC 6.3.5.4). Catalysed by asparagine synthase (glutamine-hydrolysing): SCD_n01679, SCD_n02960, SCD_n02988.
Ethanol <=> Acetaldehyde. Ethanol + NAD+ <=> Acetaldehyde + NADH + H+ (R00754, EC 1.1.1.1). Catalysed by S-(hydroxymethyl)glutathione dehydrogenase / alcohol dehydrogenase: SCD_n02236.
5-Phosphoribosylamine <=> 5-Phospho-alpha-D-ribose 1-diphosphate. 5-Phosphoribosylamine + Diphosphate + L-Glutamate <=> L-Glutamine + 5-Phospho-alpha-D-ribose 1-diphosphate + H2O (R01072, EC 2.4.2.14). Catalysed by amidophosphoribosyltransferase: SCD_n00889.
L-Leucine <=> 4-Methyl-2-oxopentanoate. L-Leucine + 2-Oxoglutarate <=> 4-Methyl-2-oxopentanoate + L-Glutamate (R01090, EC 2.6.1.42). Catalysed by branched-chain amino acid aminotransferase: SCD_n01959.
beta-D-Glucose <=> beta-D-Glucose 6-phosphate. ATP + beta-D-Glucose <=> ADP + beta-D-Glucose 6-phosphate (R01600, EC 2.7.1.2). Catalysed by glucokinase: SCD_n01288.
Apo-[acyl-carrier protein] <=> Acyl-carrier protein. CoA + Apo-[acyl-carrier protein] <=> Adenosine 3',5'-bisphosphate + Acyl-carrier protein (R01625, EC 2.7.8.7). Catalysed by holo-[acyl-carrier protein] synthase: acpS (SCD_n01409).
alpha-D-Glucose <=> alpha-D-Glucose 6-phosphate. ATP + alpha-D-Glucose <=> ADP + alpha-D-Glucose 6-phosphate (R01786, EC 2.7.1.2). Catalysed by glucokinase: SCD_n01288.
N-Acetylornithine <=> N-Acetyl-L-glutamate 5-semialdehyde. N-Acetylornithine + 2-Oxoglutarate <=> N-Acetyl-L-glutamate 5-semialdehyde + L-Glutamate (R02283, EC 2.6.1.11). Catalysed by acetylornithine/N-succinyldiaminopimelate aminotransferase: SCD_n02184.
5-Phosphoribosylamine <=> 5'-Phosphoribosylglycinamide. ATP + 5-Phosphoribosylamine + Glycine <=> ADP + Orthophosphate + 5'-Phosphoribosylglycinamide (R04144, EC 6.3.4.13). Catalysed by phosphoribosylamine---glycine ligase: purD (SCD_n00037).
5'-Phosphoribosylglycinamide <=> 5'-Phosphoribosyl-N-formylglycinamide. 10-Formyltetrahydrofolate + 5'-Phosphoribosylglycinamide <=> Tetrahydrofolate + 5'-Phosphoribosyl-N-formylglycinamide (R04325, EC 2.1.2.2). Catalysed by phosphoribosylglycinamide formyltransferase 1: SCD_n02357.
5'-Phosphoribosyl-N-formylglycinamide <=> 2-(Formamido)-N1-(5'-phosphoribosyl)acetamidine. ATP + 5'-Phosphoribosyl-N-formylglycinamide + L-Glutamine + H2O <=> ADP + Orthophosphate + 2-(Formamido)-N1-(5'-phosphoribosyl)acetamidine + L-Glutamate (R04463, EC 6.3.5.3). Catalysed by phosphoribosylformylglycinamidine synthase: SCD_n01470.
2-(Formamido)-N1-(5'-phosphoribosyl)acetamidine <=> Aminoimidazole ribotide. ATP + 2-(Formamido)-N1-(5'-phosphoribosyl)acetamidine <=> ADP + Orthophosphate + Aminoimidazole ribotide (R04208, EC 6.3.3.1). Catalysed by phosphoribosylformylglycinamidine cyclo-ligase: purM (SCD_n02356).
Aminoimidazole ribotide <=> 5-Carboxyamino-1-(5-phospho-D-ribosyl)imidazole. ATP + Aminoimidazole ribotide + HCO3- <=> ADP + Orthophosphate + 5-Carboxyamino-1-(5-phospho-D-ribosyl)imidazole (R07404, EC 6.3.4.18). Catalysed by 5-(carboxyamino)imidazole ribonucleotide synthase: SCD_n02041.
5-Carboxyamino-1-(5-phospho-D-ribosyl)imidazole <=> 1-(5-Phospho-D-ribosyl)-5-amino-4-imidazolecarboxylate (R07405, EC 5.4.99.18). Catalysed by 5-(carboxyamino)imidazole ribonucleotide mutase: SCD_n02040.
1-(5-Phospho-D-ribosyl)-5-amino-4-imidazolecarboxylate <=> 1-(5'-Phosphoribosyl)-5-amino-4-(N-succinocarboxamide)-imidazole. ATP + 1-(5-Phospho-D-ribosyl)-5-amino-4-imidazolecarboxylate + L-Aspartate <=> ADP + Orthophosphate + 1-(5'-Phosphoribosyl)-5-amino-4-(N-succinocarboxamide)-imidazole (R04591, EC 6.3.2.6). Catalysed by phosphoribosylaminoimidazole-succinocarboxamide synthase: purC (SCD_n02042).
1-(5'-Phosphoribosyl)-5-amino-4-(N-succinocarboxamide)-imidazole <=> 1-(5'-Phosphoribosyl)-5-amino-4-imidazolecarboxamide. 1-(5'-Phosphoribosyl)-5-amino-4-(N-succinocarboxamide)-imidazole <=> Fumarate + 1-(5'-Phosphoribosyl)-5-amino-4-imidazolecarboxamide (R04559, EC 4.3.2.2). Catalysed by adenylosuccinate lyase: SCD_n02204.
1-(5'-Phosphoribosyl)-5-amino-4-imidazolecarboxamide <=> 1-(5'-Phosphoribosyl)-5-formamido-4-imidazolecarboxamide. 10-Formyltetrahydrofolate + 1-(5'-Phosphoribosyl)-5-amino-4-imidazolecarboxamide <=> Tetrahydrofolate + 1-(5'-Phosphoribosyl)-5-formamido-4-imidazolecarboxamide (R04560, EC 2.1.2.3). Catalysed by phosphoribosylaminoimidazolecarboxamide formyltransferase / IMP cyclohydrolase: purH.
5'-Phosphoribosylglycinamide <=> 5'-Phosphoribosyl-N-formylglycinamide. Formate + ATP + 5'-Phosphoribosylglycinamide <=> ADP + Orthophosphate + 5'-Phosphoribosyl-N-formylglycinamide (R06974, EC 6.3.1.21). Catalysed by phosphoribosylglycinamide formyltransferase 2: purT (SCD_n01574).
2-Octaprenyl-6-methoxy-1,4-benzoquinone <=> 2-Octaprenyl-3-methyl-6-methoxy-1,4-benzoquinone. 2-Octaprenyl-6-methoxy-1,4-benzoquinone + S-Adenosyl-L-methionine <=> 2-Octaprenyl-3-methyl-6-methoxy-1,4-benzoquinone + S-Adenosyl-L-homocysteine (R04990). Catalysed by demethylmenaquinone methyltransferase / 2-methoxy-6-polyprenyl-1,4-benzoquinol methylase: SCD_n00284, ubiE.
2-Octaprenyl-3-methyl-5-hydroxy-6-methoxy-1,4-benzoquinone <=> Ubiquinone-8. 2-Octaprenyl-3-methyl-5-hydroxy-6-methoxy-1,4-benzoquinone + S-Adenosyl-L-methionine <=> Ubiquinone-8 + S-Adenosyl-L-homocysteine (R05614, EC 2.1.1.64). Catalysed by 2-polyprenyl-6-hydroxyphenyl methylase / 3-demethylubiquinone-9 3-methyltransferase: SCD_n01023.
Dihydro-heme d1 <=> Heme d1. Dihydro-heme d1 + Acceptor <=> Heme d1 + Reduced acceptor (R12698). Catalysed by dihydro-heme d1 dehydrogenase: nirN (SCD_n00377).
UDP-glucose <=> D-Glucose 1-phosphate. UTP + D-Glucose 1-phosphate <=> Diphosphate + UDP-glucose (R00289, EC 2.7.7.9). Catalysed by UTP--glucose-1-phosphate uridylyltransferase: SCD_n01665.
D-Fructose <=> D-Fructose 6-phosphate. ATP + D-Fructose <=> ADP + D-Fructose 6-phosphate (R00760, EC 2.7.1.4). Catalysed by fructokinase: SCD_n01091, SCD_n01200.
Prephytoene diphosphate <=> all-trans-Phytoene + Diphosphate (R07270, EC 2.5.1.32). Catalysed by 15-cis-phytoene synthase: SCD_n01777.
Enzyme N6-(dihydrolipoyl)lysine + NAD+ <=> Enzyme N6-(lipoyl)lysine + NADH + H+ (R07618, EC 1.8.1.4). Catalysed by dihydrolipoyl dehydrogenase: SCD_n00853, lpdA3, SCD_n02704.

[Other genes on the map]
SCD_n02724: pyruvate, phosphate dikinase [K01006; EC 2.7.9.1]
plsX (SCD_n01536): fatty acid/phospholipid synthesis protein plsx [K03621; EC 2.3.1.274]
SCD_n00386: hypothetical protein [K24843]

[Modules complete in this genome]
Valine/isoleucine biosynthesis, pyruvate => valine / 2-oxobutanoate => isoleucine (M00019)
Shikimate pathway, phosphoenolpyruvate + erythrose-4P => chorismate (M00022)
Tryptophan biosynthesis, chorismate => tryptophan (M00023)
Histidine biosynthesis, PRPP => histidine (M00026)
Threonine biosynthesis, aspartate => homoserine => threonine (M00018)
Heme biosynthesis, plants and bacteria, glutamate => heme (M00121)
Trehalose biosynthesis, D-glucose-1P => trehalose (M00565)
Leucine biosynthesis, 2-oxoisovalerate => 2-oxoisocaproate (M00432)
Siroheme biosynthesis, glutamyl-tRNA => siroheme (M00846)
dTDP-L-Rha biosynthesis, Glc-1P => dTDP-L-Rha (M00793)
Ubiquinone biosynthesis, O2-independent, prokaryotes, chorismate (+ polyprenyl-PP) => ubiquinol (M00989)
